A KEGG organism pathway
Organism: Chlamydia felis Fe/C-56 (Prokaryotes > Bacteria > Chlamydiota > Chlamydia)
The steps and any description are KEGG's general ones. This genome's genes are matched to them by orthology.

Reaction sequence 1:
1) beta-D-Glucose 6-phosphate => D-Glucono-1,5-lactone 6-phosphate. beta-D-Glucose 6-phosphate + NADP+ <=> D-Glucono-1,5-lactone 6-phosphate + NADPH + H+ (R02736, EC 1.1.1.363, 1.1.1.49). Catalysed by glucose-6-phosphate 1-dehydrogenase: zwf (CF0468). Alternatively: beta-D-Glucose 6-phosphate + NAD+ <=> D-Glucono-1,5-lactone 6-phosphate + NADH + H+ (R10907, EC 1.1.1.363). Catalysed by glucose-6-phosphate 1-dehydrogenase: zwf.
2) D-Glucono-1,5-lactone 6-phosphate => 6-Phospho-D-gluconate. D-Glucono-1,5-lactone 6-phosphate + H2O <=> 6-Phospho-D-gluconate (R02035, EC 3.1.1.31). Catalysed by 6-phosphogluconolactonase: devB (CF0469).
3) 6-Phospho-D-gluconate => D-Ribulose 5-phosphate. 6-Phospho-D-gluconate + NADP+ <=> D-Ribulose 5-phosphate + CO2 + NADPH + H+ (R01528, EC 1.1.1.44). Catalysed by 6-phosphogluconate dehydrogenase: gnd (CF0576). Alternatively: 6-Phospho-D-gluconate + NAD+ <=> D-Ribulose 5-phosphate + CO2 + NADH + H+ (R10221, EC 1.1.1.343). Catalysed by 6-phosphogluconate dehydrogenase: gnd.
4) D-Ribulose 5-phosphate <=> D-Xylulose 5-phosphate (R01529, EC 5.1.3.1). Catalysed by ribulose-phosphate 3-epimerase: rpe (CF0457).
5) From the product of step 3: D-Ribulose 5-phosphate <=> D-Ribose 5-phosphate. D-Ribose 5-phosphate <=> D-Ribulose 5-phosphate (R01056, EC 5.3.1.6). Catalysed by ribose 5-phosphate isomerase A: rpiA (CF0371).
6) D-Ribose 5-phosphate + D-Xylulose 5-phosphate <=> Sedoheptulose 7-phosphate + D-Glyceraldehyde 3-phosphate. Sedoheptulose 7-phosphate + D-Glyceraldehyde 3-phosphate <=> D-Ribose 5-phosphate + D-Xylulose 5-phosphate (R01641, EC 2.2.1.1). Catalysed by transketolase: tkt (CF0141).
7) Sedoheptulose 7-phosphate + D-Glyceraldehyde 3-phosphate <=> D-Erythrose 4-phosphate + D-Fructose 6-phosphate (R08575, EC 2.2.1.2). Catalysed by transaldolase: talA (CF0322).
8) D-Erythrose 4-phosphate + D-Xylulose 5-phosphate <=> D-Fructose 6-phosphate + D-Glyceraldehyde 3-phosphate. D-Fructose 6-phosphate + D-Glyceraldehyde 3-phosphate <=> D-Erythrose 4-phosphate + D-Xylulose 5-phosphate (R01067, EC 2.2.1.1). Catalysed by transketolase: tkt.
9) D-Fructose 6-phosphate <=> alpha-D-Glucose 6-phosphate. alpha-D-Glucose 6-phosphate <=> D-Fructose 6-phosphate (R13199, EC 5.3.1.9). Catalysed by glucose-6-phosphate isomerase: pgi (CF0280).
10) alpha-D-Glucose 6-phosphate <=> beta-D-Glucose 6-phosphate (R02739, EC 5.3.1.9). Catalysed by glucose-6-phosphate isomerase: pgi.

Reaction sequence 2:
1) Glycerone phosphate <=> D-Glyceraldehyde 3-phosphate. D-Glyceraldehyde 3-phosphate <=> Glycerone phosphate (R01015, EC 5.3.1.1). Catalysed by triosephosphate isomerase (TIM): tpiS (CF0695).
2) D-Glyceraldehyde 3-phosphate <=> 3-Phospho-D-glyceroyl phosphate. D-Glyceraldehyde 3-phosphate + Orthophosphate + NAD+ <=> 3-Phospho-D-glyceroyl phosphate + NADH + H+ (R01061, EC 1.2.1.12). Catalysed by glyceraldehyde 3-phosphate dehydrogenase (phosphorylating): gapA (CF0890).
3) 3-Phospho-D-glyceroyl phosphate <=> 3-Phospho-D-glycerate. ATP + 3-Phospho-D-glycerate <=> ADP + 3-Phospho-D-glyceroyl phosphate (R01512, EC 2.7.2.3). Catalysed by phosphoglycerate kinase: pgk (CF0943).
4) 3-Phospho-D-glycerate <=> 2-Phospho-D-glycerate. 2-Phospho-D-glycerate <=> 3-Phospho-D-glycerate (R01518, EC 5.4.2.11). Catalysed by 2,3-bisphosphoglycerate-dependent phosphoglycerate mutase: pgmA (CF0110).
5) 2-Phospho-D-glycerate <=> Phosphoenolpyruvate. 2-Phospho-D-glycerate <=> Phosphoenolpyruvate + H2O (R00658, EC 4.2.1.11). Catalysed by enolase 1/2/3: eno (CF0051).
6) Phosphoenolpyruvate => Pyruvate. ATP + Pyruvate <=> ADP + Phosphoenolpyruvate (R00200, EC 2.7.1.40). Catalysed by pyruvate kinase: pyk (CF0336).

Reaction sequence 3:
1) 2-Oxoglutarate + Enzyme N6-(lipoyl)lysine => [Dihydrolipoyllysine-residue succinyltransferase] S-succinyldihydrolipoyllysine. 2-Oxoglutarate + Thiamin diphosphate <=> 3-Carboxy-1-hydroxypropyl-ThPP + CO2 (R00621, EC 1.2.4.2). Catalysed by 2-oxoglutarate dehydrogenase E1 component: sucA (CF0587). Then: 3-Carboxy-1-hydroxypropyl-ThPP + Enzyme N6-(lipoyl)lysine <=> [Dihydrolipoyllysine-residue succinyltransferase] S-succinyldihydrolipoyllysine + Thiamin diphosphate (R03316, EC 1.2.4.2). Catalysed by 2-oxoglutarate dehydrogenase E1 component: sucA. Alternatively: 2-Oxoglutarate + Enzyme N6-(lipoyl)lysine <=> [Dihydrolipoyllysine-residue succinyltransferase] S-succinyldihydrolipoyllysine + CO2 (R01700, EC 1.2.4.2). Catalysed by 2-oxoglutarate dehydrogenase E1 component: sucA.
2) [Dihydrolipoyllysine-residue succinyltransferase] S-succinyldihydrolipoyllysine => Succinyl-CoA + Enzyme N6-(dihydrolipoyl)lysine. Succinyl-CoA + Enzyme N6-(dihydrolipoyl)lysine <=> CoA + [Dihydrolipoyllysine-residue succinyltransferase] S-succinyldihydrolipoyllysine (R02570, EC 2.3.1.61). Catalysed by 2-oxoglutarate dehydrogenase E2 component (dihydrolipoamide succinyltransferase): sucB1 (CF0586), sucB2 (CF0789).
3) Enzyme N6-(dihydrolipoyl)lysine => Enzyme N6-(lipoyl)lysine. Enzyme N6-(dihydrolipoyl)lysine + NAD+ <=> Enzyme N6-(lipoyl)lysine + NADH + H+ (R07618, EC 1.8.1.4). Catalysed by dihydrolipoyl dehydrogenase: lpdA (CF0081).
4) Succinyl-CoA <=> Succinate. ATP + Succinate + CoA <=> ADP + Orthophosphate + Succinyl-CoA (R00405, EC 6.2.1.5). Catalysed by succinyl-CoA synthetase alpha subunit: sucD (CF0230); succinyl-CoA synthetase beta subunit: sucC (CF0229).
5) Succinate <=> Fumarate. Quinone + Succinate <=> Hydroquinone + Fumarate (R02164, EC 1.3.5.1). Catalysed by succinate dehydrogenase flavoprotein subunit: sdhA (CF0045); succinate dehydrogenase iron-sulfur subunit: sdhB (CF0046); succinate dehydrogenase cytochrome b subunit: sdhC (CF0044).
6) Fumarate <=> (S)-Malate. (S)-Malate <=> Fumarate + H2O (R01082, EC 4.2.1.2). Catalysed by fumarate hydratase, class II: fumC (CF0267).
7) (S)-Malate <=> Oxaloacetate. (S)-Malate + NAD+ <=> Oxaloacetate + NADH + H+ (R00342, EC 1.1.1.37). Catalysed by malate dehydrogenase: mdhC (CF0282).

Reaction sequence 4 (genes listed for only part of it):
1) CO2 + D-Ribulose 1,5-bisphosphate => 3-Phospho-D-glycerate. Reaction R00024. No gene is listed for this step.
2) 3-Phospho-D-glycerate <=> 3-Phospho-D-glyceroyl phosphate. Reaction R01512 (pgk), as in step 3 of reaction sequence 2.
3) 3-Phospho-D-glyceroyl phosphate <=> D-Glyceraldehyde 3-phosphate. Reaction R01061 (gapA), as in step 2 of reaction sequence 2.
4) D-Glyceraldehyde 3-phosphate <=> Glycerone phosphate. Reaction R01015 (tpiS), as in step 1 of reaction sequence 2.
5) D-Glyceraldehyde 3-phosphate + Glycerone phosphate <=> D-Fructose 1,6-bisphosphate. D-Fructose 1,6-bisphosphate <=> Glycerone phosphate + D-Glyceraldehyde 3-phosphate (R01068, EC 4.1.2.13). Catalysed by fructose-bisphosphate aldolase, class I: dhnA (CF0509).
6) D-Fructose 1,6-bisphosphate => D-Fructose 6-phosphate. Reaction R00762. No gene is listed for this step.
7) D-Fructose 6-phosphate + D-Glyceraldehyde 3-phosphate <=> D-Erythrose 4-phosphate + D-Xylulose 5-phosphate. Reaction R01067 (tkt), as in step 8 of reaction sequence 1.
8) D-Erythrose 4-phosphate + Glycerone phosphate => Sedoheptulose 1,7-bisphosphate. Sedoheptulose 1,7-bisphosphate <=> Glycerone phosphate + D-Erythrose 4-phosphate (R01829, EC 4.1.2.13). Catalysed by fructose-bisphosphate aldolase, class I: dhnA.
9) From the product of step 7: D-Erythrose 4-phosphate + D-Fructose 6-phosphate <=> Sedoheptulose 7-phosphate + D-Glyceraldehyde 3-phosphate. Reaction R08575 (talA), as in step 7 of reaction sequence 1.
10) From the product of step 8: Sedoheptulose 1,7-bisphosphate => Sedoheptulose 7-phosphate. Reaction R01845. No gene is listed for this step.
11) Sedoheptulose 7-phosphate + D-Glyceraldehyde 3-phosphate <=> D-Ribose 5-phosphate + D-Xylulose 5-phosphate. Reaction R01641 (tkt), as in step 6 of reaction sequence 1.
12) D-Ribose 5-phosphate <=> D-Ribulose 5-phosphate. Reaction R01056 (rpiA), as in step 5 of reaction sequence 1.
13) From the product of step 11: D-Xylulose 5-phosphate <=> D-Ribulose 5-phosphate. Reaction R01529 (rpe), as in step 4 of reaction sequence 1.
14) D-Ribulose 5-phosphate => D-Ribulose 1,5-bisphosphate. Reaction R01523. No gene is listed for this step.

Further reactions:
Acetyl-CoA => Malonyl-CoA. ATP + Acetyl-CoA + HCO3- <=> ADP + Orthophosphate + Malonyl-CoA (R00742, EC 6.4.1.2). Catalysed by acetyl-CoA carboxylase, biotin carboxylase subunit: accC (CF0454); acetyl-CoA carboxylase carboxyl transferase subunit alpha: accA (CF0628); acetyl-CoA carboxylase carboxyl transferase subunit beta: accD (CF0660); acetyl-CoA carboxylase biotin carboxyl carrier protein: accB (CF0455).
D-Fructose 6-phosphate => D-Fructose 1,6-bisphosphate. ATP + D-Fructose 6-phosphate <=> ADP + D-Fructose 1,6-bisphosphate (R00756, EC 2.7.1.11). Catalysed by 6-phosphofructokinase 1: pfkA2 (CF0395).
Glycine => L-Serine. 5,10-Methylenetetrahydrofolate + Glycine + H2O <=> Tetrahydrofolate + L-Serine (R00945, EC 2.1.2.1). Catalysed by glycine hydroxymethyltransferase: glyA (CF0782).
Glycine => Ammonia. Glycine + Tetrahydrofolate + NAD+ <=> 5,10-Methylenetetrahydrofolate + Ammonia + CO2 + NADH + H+ (R01221, EC 1.4.1.27). Catalysed by dihydrolipoyl dehydrogenase: lpdA; glycine cleavage system H protein: gcsH (CF0648).
10-Formyltetrahydrofolate => 5,10-Methenyltetrahydrofolate. 5,10-Methenyltetrahydrofolate + H2O <=> 10-Formyltetrahydrofolate + H+ (R01655, EC 3.5.4.9). Catalysed by methylenetetrahydrofolate dehydrogenase (NADP+) / methenyltetrahydrofolate cyclohydrolase: folD (CF0559).
5,10-Methenyltetrahydrofolate => 5,10-Methylenetetrahydrofolate. 5,10-Methylenetetrahydrofolate + NADP+ <=> 5,10-Methenyltetrahydrofolate + NADPH (R01220, EC 1.5.1.5). Catalysed by methylenetetrahydrofolate dehydrogenase (NADP+) / methenyltetrahydrofolate cyclohydrolase: folD.
Dihydrolipoylprotein => Lipoylprotein. Dihydrolipoylprotein + NAD+ <=> Lipoylprotein + NADH + H+ (R03815, EC 1.8.1.4). Catalysed by dihydrolipoyl dehydrogenase: lpdA.
D-Ribose 5-phosphate <=> 5-Phospho-alpha-D-ribose 1-diphosphate. ATP + D-Ribose 5-phosphate <=> AMP + 5-Phospho-alpha-D-ribose 1-diphosphate (R01049, EC 2.7.6.1). Catalysed by ribose-phosphate pyrophosphokinase: kprS (CF0433).
Pyruvate => Acetyl-CoA. Pyruvate + CoA + NAD+ <=> Acetyl-CoA + CO2 + NADH + H+ (R00209, EC 1.2.1.104). Catalysed by pyruvate dehydrogenase E1 component subunit alpha: pdhA (CF0529); pyruvate dehydrogenase E1 component subunit beta: pdhB (CF0530); dihydrolipoyl dehydrogenase: lpdA; pyruvate dehydrogenase E2 component (dihydrolipoyllysine-residue acetyltransferase): pdhC (CF0531).
2-Oxoglutarate => Succinyl-CoA. 2-Oxoglutarate + CoA + NAD+ <=> Succinyl-CoA + CO2 + NADH + H+ (R08549, EC 1.2.1.105). Catalysed by 2-oxoglutarate dehydrogenase E1 component: sucA; dihydrolipoyl dehydrogenase: lpdA; 2-oxoglutarate dehydrogenase E2 component (dihydrolipoamide succinyltransferase): sucB1, sucB2.
alpha-D-Glucose 6-phosphate <=> beta-D-Fructose 6-phosphate (R02740, EC 5.3.1.9). Catalysed by glucose-6-phosphate isomerase: pgi.

The pathway described above: Carbon metabolism - Chlamydia felis Fe/C-56
KEGG pathway cfe01200
Class: Pathway map

Carbon metabolism is the most basic aspect of life. This map presents an overall view of central carbon metabolism, where the number of carbons is shown for each compound denoted by a circle, excluding a cofactor (CoA, CoM, THF, or THMPT) that is replaced by an asterisk. The map contains carbon utilization pathways of glycolysis (map00010), pentose phosphate pathway (map00030), and citrate cycle (map00020), and six known carbon fixation pathways (map00710 and map00720) as well as some pathways of methane metabolism (map00680). The six carbon fixation pathways are: (1) reductive pentose phosphate cycle (Calvin cycle) in plants and cyanobacteria that perform oxygenic photosynthesis, (2) reductive citrate cycle in photosynthetic green sulfur bacteria and some chemolithoautotrophs, (3) 3-hydroxypropionate bi-cycle in photosynthetic green nonsulfur bacteria, two variants of 4-hydroxybutyrate pathways in Crenarchaeota called (4) hydroxypropionate-hydroxybutyrate cycle and (5) dicarboxylate-hydroxybutyrate cycle, and (6) reductive acetyl-CoA pathway in methanogenic bacteria.

Modules complete in this genome:
Citrate cycle, second carbon oxidation, 2-oxoglutarate => oxaloacetate (M00011)
Glycolysis, core module involving three-carbon compounds (M00002)
Pentose phosphate pathway (Pentose phosphate cycle) (M00004)
PRPP biosynthesis, ribose-5P => PRPP (M00005)
Pentose phosphate pathway, oxidative phase, glucose-6P => ribulose-5P (M00006)
Pentose phosphate pathway, non-oxidative phase, fructose-6P => ribose-5P (M00007)
Pyruvate oxidation, pyruvate => acetyl-CoA (M00307)
